Cofactor and Prosthetic Group Biosynthesis in Enterococcus mundtii QU 25
Subsystem of KBase model GCF_000504125.1, a genome-scale metabolic model of Enterococcus mundtii QU 25. It holds 3 reactions and 2 genes.
The model file names no subsystems; reactions are grouped by the subsystem or pathway that their identifiers have in BiGG, VMH, KEGG or MetaCyc, so a group may be only a fragment of its pathway.

reaction | equation | compartment | EC | gene rule | PMID
thiazole phosphate synthesis | ATP + L-Tyrosine + L-Cysteine + 1-deoxy-D-xylulose5-phosphate → H2O + CO2 + PPi + AMP + L-Alanine + 2 H+ + 4-Methyl-5--2-phosphoethyl-thiazole + 4-Hydroxy-benzylalcohol | cytosol | - | EMQU_RS02865 and EMQU_RS03405 | -
S-adenosylmethione:2-demethylmenaquinone methyltransferase | S-Adenosyl-L-methionine + 2-Demethylmenaquinone 8 → S-Adenosyl-homocysteine + H+ + Menaquinone 8 | cytosol | - | - | -
4-amino-2-methyl-5-phosphomethylpyrimidine synthetase | H2O + NAD + AIR → NADH + 2 Formate + 4 H+ + 4-Amino-5-phosphomethyl-2-methylpyrimidine | cytosol | - | - | -

Genes: EMQU_RS02865, EMQU_RS03405